Tetrahydrobiopterin metabolism in Salmonella enterica subsp enterica serovar Agona str 26 F 98
Subsystem of AGORA2 Salmonella enterica subsp enterica serovar Agona str 26 F 98, a genome-scale metabolic model of Salmonella enterica subsp enterica serovar Agona str 26 F 98, version 2.01. It holds 3 reactions and 2 genes.

reaction | equation | compartment | EC | gene rule | PMID
DHPR: 6, 7-Dihydropteridine Reductase | 6,7-dihydrobiopterin + H+ + NADH → NAD+ + 5,6,7,8-tetrahydrobiopterin | cytosol | 1.5.1.34 | SA26_RS14320 | -
GTPCI: GTP Cyclohydrolase I | GTP + H2O → 7,8-dihydroneopterin 3-triphosphate(4-) + Formate + H+ | cytosol | 3.5.4.16 | 1265681.3.4082_1.peg | -
r0398: NADPH:6, 7-Dihydropteridine Oxidoreductase Ec:1.5.1.34 | 6,7-dihydrobiopterin + H+ + NADPH → NADP+ + 5,6,7,8-tetrahydrobiopterin | cytosol | - | SA26_RS14320 | -